One subsystem of Rhodosporidium toruloides-GEM_v1.3.0 (SysBioChalmers/MESBcourse), a genome-scale metabolic model of Rhodotorula toruloides NP11: 48 reactions and 12 genes.
The model file names no subsystems; reactions are grouped by the subsystem or pathway that their identifiers have in BiGG, VMH, KEGG or MetaCyc, so a group may be only a fragment of its pathway.

1. aldehyde dehydrogenase (acetaldehyde, NADP), EC 1.2.1.4
   acetaldehyde + H2O + NADP(+) -> acetate + 2 H+ + NADPH  (cytoplasm)
   Genes: RHTO_04310
   Note: Included by getModelFromHomology

2. aldehyde dehydrogenase (acetaldehyde, NADP), EC 1.2.1.4
   acetaldehyde + H2O + NADP(+) -> acetate + 2 H+ + NADPH  (cytoplasm)
   Genes: RHTO_04425
   Note: Included by getModelFromHomology

3. aldehyde dehydrogenase (acetaldehyde, NADP), EC 1.2.1.4
   acetaldehyde + H2O + NADP(+) -> acetate + 2 H+ + NADPH  (cytoplasm)
   Genes: RHTO_05838
   Note: Included by getModelFromHomology

4. aldehyde dehydrogenase (acetylaldehyde, NAD), EC 1.2.1.5
   acetaldehyde + H2O + NAD -> acetate + 2 H+ + NADH  (mitochondrion)
   Genes: RHTO_02062
   Note: Included by getModelFromHomology

5. aldehyde dehydrogenase (acetylaldehyde, NAD), EC 1.2.1.5
   acetaldehyde + H2O + NAD -> acetate + 2 H+ + NADH  (mitochondrion)
   Genes: RHTO_04310
   Note: Included by getModelFromHomology

6. aldehyde dehydrogenase (acetylaldehyde, NAD), EC 1.2.1.5
   acetaldehyde + H2O + NAD -> acetate + 2 H+ + NADH  (mitochondrion)
   Genes: RHTO_04425
   Note: Included by getModelFromHomology

7. aldehyde dehydrogenase (acetylaldehyde, NAD), EC 1.2.1.5
   acetaldehyde + H2O + NAD -> acetate + 2 H+ + NADH  (mitochondrion)
   Genes: RHTO_05838
   Note: Included by getModelFromHomology

8. aldehyde dehydrogenase (acetylaldehyde, NADP), EC 1.2.1.5
   acetaldehyde + H2O + NADP(+) -> acetate + 2 H+ + NADPH  (mitochondrion)
   Genes: RHTO_02062
   Note: Included by getModelFromHomology

9. aldehyde dehydrogenase (acetylaldehyde, NADP), EC 1.2.1.5
   acetaldehyde + H2O + NADP(+) -> acetate + 2 H+ + NADPH  (mitochondrion)
   Genes: RHTO_04310
   Note: Included by getModelFromHomology

10. aldehyde dehydrogenase (acetylaldehyde, NADP), EC 1.2.1.5
   acetaldehyde + H2O + NADP(+) -> acetate + 2 H+ + NADPH  (mitochondrion)
   Genes: RHTO_04425
   Note: Included by getModelFromHomology

11. aldehyde dehydrogenase (acetylaldehyde, NADP), EC 1.2.1.5
   acetaldehyde + H2O + NADP(+) -> acetate + 2 H+ + NADPH  (mitochondrion)
   Genes: RHTO_05838
   Note: Included by getModelFromHomology

12. aldehyde dehydrogenase (indole-3-acetaldehyde, NAD), EC 1.2.1.5
   H2O + indol-3-ylacetaldehyde + NAD -> 2 H+ + indole-3-acetate + NADH  (mitochondrion)
   Genes: RHTO_02062
   Note: Included by getModelFromHomology

13. aldehyde dehydrogenase (indole-3-acetaldehyde, NAD), EC 1.2.1.5
   H2O + indol-3-ylacetaldehyde + NAD -> 2 H+ + indole-3-acetate + NADH  (mitochondrion)
   Genes: RHTO_04310
   Note: Included by getModelFromHomology

14. aldehyde dehydrogenase (indole-3-acetaldehyde, NAD), EC 1.2.1.5
   H2O + indol-3-ylacetaldehyde + NAD -> 2 H+ + indole-3-acetate + NADH  (mitochondrion)
   Genes: RHTO_04425
   Note: Included by getModelFromHomology

15. aldehyde dehydrogenase (indole-3-acetaldehyde, NAD), EC 1.2.1.5
   H2O + indol-3-ylacetaldehyde + NAD -> 2 H+ + indole-3-acetate + NADH  (mitochondrion)
   Genes: RHTO_05838
   Note: Included by getModelFromHomology

16. aldehyde dehydrogenase (indole-3-acetaldehyde, NADP), EC 1.2.1.4
   H2O + indol-3-ylacetaldehyde + NADP(+) -> 2 H+ + indole-3-acetate + NADPH  (cytoplasm)
   Genes: RHTO_04310
   Note: Included by getModelFromHomology

17. aldehyde dehydrogenase (indole-3-acetaldehyde, NADP), EC 1.2.1.4
   H2O + indol-3-ylacetaldehyde + NADP(+) -> 2 H+ + indole-3-acetate + NADPH  (cytoplasm)
   Genes: RHTO_04425
   Note: Included by getModelFromHomology

18. aldehyde dehydrogenase (indole-3-acetaldehyde, NADP), EC 1.2.1.4
   H2O + indol-3-ylacetaldehyde + NADP(+) -> 2 H+ + indole-3-acetate + NADPH  (cytoplasm)
   Genes: RHTO_05838
   Note: Included by getModelFromHomology

19. aldehyde dehydrogenase (indole-3-acetaldehyde, NADP), EC 1.2.1.5
   H2O + indol-3-ylacetaldehyde + NADP(+) -> 2 H+ + indole-3-acetate + NADPH  (mitochondrion)
   Genes: RHTO_02062
   Note: Included by getModelFromHomology

20. aldehyde dehydrogenase (indole-3-acetaldehyde, NADP), EC 1.2.1.5
   H2O + indol-3-ylacetaldehyde + NADP(+) -> 2 H+ + indole-3-acetate + NADPH  (mitochondrion)
   Genes: RHTO_04310
   Note: Included by getModelFromHomology

21. aldehyde dehydrogenase (indole-3-acetaldehyde, NADP), EC 1.2.1.5
   H2O + indol-3-ylacetaldehyde + NADP(+) -> 2 H+ + indole-3-acetate + NADPH  (mitochondrion)
   Genes: RHTO_04425
   Note: Included by getModelFromHomology

22. aldehyde dehydrogenase (indole-3-acetaldehyde, NADP), EC 1.2.1.5
   H2O + indol-3-ylacetaldehyde + NADP(+) -> 2 H+ + indole-3-acetate + NADPH  (mitochondrion)
   Genes: RHTO_05838
   Note: Included by getModelFromHomology

23. aldehyde dehydrogenase (phenylacetaldehyde, NAD), EC 1.2.1.3
   H2O + NAD + phenylacetaldehyde -> 2 H+ + NADH + phenylacetic acid  (cytoplasm)
   Genes: RHTO_04310
   Note: Included by getModelFromHomology

24. aldehyde dehydrogenase (phenylacetaldehyde, NAD), EC 1.2.1.3
   H2O + NAD + phenylacetaldehyde -> 2 H+ + NADH + phenylacetic acid  (cytoplasm)
   Genes: RHTO_04425
   Note: Included by getModelFromHomology

25. aldehyde dehydrogenase (phenylacetaldehyde, NAD), EC 1.2.1.3
   H2O + NAD + phenylacetaldehyde -> 2 H+ + NADH + phenylacetic acid  (cytoplasm)
   Genes: RHTO_05838
   Note: Included by getModelFromHomology

26. Aminobutyraldehyde dehydrogenase, EC 1.2.1.5
   4-aminobutanal + H2O + NAD -> gamma-aminobutyrate + 2 H+ + NADH  (mitochondrion)
   Genes: RHTO_02062
   Note: Included by getModelFromHomology

27. Aminobutyraldehyde dehydrogenase, EC 1.2.1.5
   4-aminobutanal + H2O + NAD -> gamma-aminobutyrate + 2 H+ + NADH  (mitochondrion)
   Genes: RHTO_04310
   Note: Included by getModelFromHomology

28. Aminobutyraldehyde dehydrogenase, EC 1.2.1.5
   4-aminobutanal + H2O + NAD -> gamma-aminobutyrate + 2 H+ + NADH  (mitochondrion)
   Genes: RHTO_04425
   Note: Included by getModelFromHomology

29. Aminobutyraldehyde dehydrogenase, EC 1.2.1.5
   4-aminobutanal + H2O + NAD -> gamma-aminobutyrate + 2 H+ + NADH  (mitochondrion)
   Genes: RHTO_05838
   Note: Included by getModelFromHomology

30. spermidine synthase, EC 2.5.1.16
   putrescine + S-adenosylmethioninamine -> 5'-S-methyl-5'-thioadenosine + H+ + spermidine  (cytoplasm)
   Genes: RHTO_04540
   Note: Included by getModelFromHomology

31. spermine synthase, EC 2.5.1.22
   S-adenosylmethioninamine + spermidine -> 5'-S-methyl-5'-thioadenosine + H+ + spermine  (cytoplasm)
   Genes: RHTO_04540
   Note: Included by getModelFromHomology

32. poylamine oxidase, EC 1.5.3.17
   H2O + oxygen + spermine -> 3-aminopropanal + hydrogen peroxide + spermidine  (cytoplasm)
   Genes: RHTO_05237
   Note: Identified from homology, manual curation

33. aldehyde dehydrogenase (3-aminopropanal, NAD), EC 1.2.1.3
   3-aminopropanal + H2O + NAD -> beta-alanine + 2 H+ + NADH  (cytoplasm)
   Genes: RHTO0S_21e01882g
   Note: Included by getModelFromHomology

34. pantothenate synthase, EC 6.3.2.1
   (R)-pantoate + ATP + beta-alanine -> (R)-pantothenate + AMP + diphosphate + H+  (cytoplasm)
   Genes: RHTO_03426
   Note: Included by getModelFromHomology

35. aldehyde dehydrogenase (3-aminopropanal, NAD), EC 1.2.1.3
   3-aminopropanal + H2O + NAD -> beta-alanine + 2 H+ + NADH  (cytoplasm)
   Genes: RHTO_04310
   Note: Included by getModelFromHomology

36. aldehyde dehydrogenase (3-aminopropanal, NAD), EC 1.2.1.3
   3-aminopropanal + H2O + NAD -> beta-alanine + 2 H+ + NADH  (cytoplasm)
   Genes: RHTO_04425
   Note: Included by getModelFromHomology

37. aldehyde dehydrogenase (3-aminopropanal, NAD), EC 1.2.1.3
   3-aminopropanal + H2O + NAD -> beta-alanine + 2 H+ + NADH  (cytoplasm)
   Genes: RHTO_05680
   Note: Included by getModelFromHomology

38. aldehyde dehydrogenase (3-aminopropanal, NAD), EC 1.2.1.3
   3-aminopropanal + H2O + NAD -> beta-alanine + 2 H+ + NADH  (cytoplasm)
   Genes: RHTO_05838
   Note: Included by getModelFromHomology

39. acetaldehyde dehydrogenase, EC 1.2.1.3
   acetaldehyde + H2O + NAD -> acetate + H+ + NADH  (cytoplasm)
   Genes: RHTO0S_21e01882g
   Note: Included by getModelFromHomology

40. acetaldehyde dehydrogenase, EC 1.2.1.3
   acetaldehyde + H2O + NAD -> acetate + H+ + NADH  (cytoplasm)
   Genes: RHTO_02062
   Note: Included by getModelFromHomology

41. acetaldehyde dehydrogenase, EC 1.2.1.3
   acetaldehyde + H2O + NAD -> acetate + H+ + NADH  (cytoplasm)
   Genes: RHTO_04310
   Note: Included by getModelFromHomology

42. acetaldehyde dehydrogenase, EC 1.2.1.3
   acetaldehyde + H2O + NAD -> acetate + H+ + NADH  (cytoplasm)
   Genes: RHTO_04425
   Note: Included by getModelFromHomology

43. acetaldehyde dehydrogenase, EC 1.2.1.3
   acetaldehyde + H2O + NAD -> acetate + H+ + NADH  (cytoplasm)
   Genes: RHTO_05680
   Note: Included by getModelFromHomology

44. acetaldehyde dehydrogenase, EC 1.2.1.3
   acetaldehyde + H2O + NAD -> acetate + H+ + NADH  (cytoplasm)
   Genes: RHTO_05838
   Note: Included by getModelFromHomology

45. L-aspartate 1-carboxy-lyase (beta-alanine-forming), EC 4.1.1.15
   H+ + L-aspartate -> beta-alanine + CO2  (cytoplasm)
   Genes: RHTO_01440
   Note: Included by getModelFromHomology

46. L-aspartate 1-carboxy-lyase (beta-alanine-forming), EC 4.1.1.15
   H+ + L-aspartate -> beta-alanine + CO2  (cytoplasm)
   Genes: RHTO_03701
   Note: Included by getModelFromHomology

47. 4-aminobutyrate transaminase, EC 2.6.1.19
   2-oxoglutarate + gamma-aminobutyrate -> L-glutamate + succinic semialdehyde  (cytoplasm)
   Genes: RHTO_00202
   Note: Included by getModelFromHomology

48. glutamate decarboxylase, EC 4.1.1.15
   H+ + L-glutamate -> CO2 + gamma-aminobutyrate  (cytoplasm)
   Genes: RHTO_01440
   Note: Included by getModelFromHomology

Genes: RHTO_00202, RHTO0S_21e01882g, RHTO_04310, RHTO_04425, RHTO_05680, RHTO_05838, RHTO_02062, RHTO_01440, RHTO_03426, RHTO_05237, RHTO_04540, RHTO_03701

Subsystem: beta-Alanine metabolism